tullyi_protein (tomstoten/bionetwork_project): Reactions with no subsystem
Organism: an organism or community that the file does not name
103 reactions and 35 genes.
Identifiers like mga:MGA_0364 are KEGG genes, often of other species, which seem to stand in for this genome's matching genes.

1. Purine-Nucleoside:Phosphate Ribosyltransferase, EC 2.4.2.1
   Purine + Ribose 1-phosphate -> Nebularine + Phosphate  (cytosol)
   Genes: mga:MGA_0364

2. 4-(phosphonooxy)threonine:NAD oxidoreductase, EC 1.1.1.262
   NAD + 4-(Phosphonooxy)-threonine -> NADH + CO2 + 3-Amino-2-oxopropyl phosphate  (cytosol)
   Genes: rhj:HZY79_12550

3. (Deoxyribonucleotide)n:5'-phospho-(deoxyribonucleotide)m ligase (AMP-forming, NMN-forming), EC 6.5.1.2
   DNA 5'-phosphate + NAD <-> Nicotinamide ribonucleotide + DNA + AMP  (cytosol)
   Genes: mgs:HFMG95NCA_5335

4. ATP:adenylylsulfate 3'-phosphotransferase, EC 2.7.1.25
   Adenylylselenate + ATP <-> 3'-Phosphoadenylylselenate + ADP + H+  (cytosol)
   Genes: pmob:HG718_01310 or nao:Y958_17670 or age:AA314_06455 or pla:Plav_3064

5. Dihydrolipoamide Dehydrogenase, EC 1.8.1.4
   Dihydrolipoamide + NAD <-> Lipoamide + NADH + H+  (cytosol)
   Genes: mgf:MGF_2598

6. PYRUVATEDECARB-RXN, EC 1.2.4.1
   Pyruvate + H+ + Lipoamide -> CO2 + S-Acetyldihydrolipoamide  (cytosol)
   Genes: mgn:HFMG06NCA_3600 or mgn:HFMG06NCA_3606

7. 2-Propyn-1-al:NAD+ oxidoreductase, EC 1.2.1.3
   2-Propyn-1-al + H2O + NAD <-> Propynoate + NADH + 2 H+  (cytosol)
   Genes: mgn:HFMG06NCA_5340

8. 3alpha,7alpha-Dihydroxy-5beta-cholestan-26-al:NAD+ oxidoreductase, EC 1.2.1.3
   3alpha,7alpha-Dihydroxy-5beta-cholestan-26-al + H2O + NAD <-> 3alpha,7alpha-Dihydroxy-5beta-cholestanate + NADH + 2 H+  (cytosol)
   Genes: mgn:HFMG06NCA_5340

9. Hydrogen Sulfide Nadp Oxidoreductase
   H2S + 3 H2O + NADP <-> Sulfite + NADPH + 5 H+  (cytosol)
   Genes: att:AMQ28_04060

10. SULFITE-REDUCTASE-(FERREDOXIN)-RXN
   H2S + 6 Oxidized-ferredoxins <-> Sulfite + 6 Reduced-ferredoxins  (cytosol)

11. rxn41598_c, EC 1.18.6.2
   12 Reduced-ferredoxins + 40 H2O + 40 ATP + N2 <-> 3 H2 + 12 Oxidized-ferredoxins + 40 ADP + 40 Phosphate + 2 NH3 + 26 H+  (cytosol)

12. Monocarboxylic acid amide amidohydrolase, EC 3.5.1.4
   Monocarboxylic acid amide + H2O <-> NH3 + Carboxylic acid  (cytosol)
   Genes: lagg:B0E33_10030

13. 3'(2'),5'-BISPHOSPHATE-NUCLEOTIDASE-RXN, EC 3.1.3.7
   Adenosine 3-5-bisphosphate + H2O -> Phosphate + AMP  (cytosol)
   Genes: dat:HRM2_10850 or mga:MGA_0190 or mgf:MGF_0272

14. NADH:(quinone-acceptor) oxidoreductase, EC 1.6.5.2
   Vitamin K + NADH + H+ <-> Reduced Vitamin K + NAD  (cytosol)
   Genes: vni:VIBNI_B1692

15. Atp:L-Selenomethione S-Adenosyltransferase, EC 2.5.1.6
   H2O + ATP + Selenomethionine <-> Se-Adenosylselenomethionine + Phosphate + PPi + H+  (cytosol)
   Genes: mgz:GCW_92659

16. [enzyme]-S-sulfanylcysteine:tRNA-uridine sulfurtransferase(ATP-hydrolysing), EC 2.8.1.4
   tRNA uridine + C15812 + ATP <-> C15811 + tRNA containing s2U + PPi + AMP  (cytosol)
   Genes: mgn:HFMG06NCA_0900

17. tRNA uridine 5-carboxymethylaminomethyl modification
   Glycine + 5-Formyltetrahydrofolate + AH2 + tRNA containing s2U <-> Tetrahydrofolate + A + tRNA containing cnm5s2U + H2O  (cytosol)
   Genes: mga:MGA_0604 or aii:E4K63_01795 or mgf:MGF_5649 or cex:CSE_14870 or smue:SMTETUND_113 or mgf:MGF_5022 or bhp:BHAMNSH16_13810

18. L-lysine:[tRNA(Ile2)]-cytidine34 ligase (AMP-forming), EC 6.3.4.19
   [tRNA(Ile2)]-cytidine34 + ATP + L-Lysine <-> [tRNA(Ile2)]-lysidine34 + H2O + PPi + AMP  (cytosol)
   Genes: mgf:MGF_5157

19. 2-dehydro-L-idonate:NADP+ 5-oxidoreductase, EC 1.1.1.274
   2-Dehydro-D-galactonate + NADP <-> 2,5-diketo-D-gluconate + NADPH + H+  (cytosol)
   Genes: cgn:OK18_12670

20. myristoyl-UDP-glucosyltransferase (monoglucosyl)
   1,2-Diacyl-sn-glycerol ditetradecanoyl + UDP-glucose <-> UDP + Monoglucosyl-1,2 dimyristoylglycerol  (cytosol)

21. myristoyl-UDP-glucosyltransferase (diglucosyl)
   Monoglucosyl-1,2 dimyristoylglycerol + UDP-glucose <-> Diglucosyl-1,2 dimyristoylglycerol + UDP  (cytosol)

22. Lipid composition
   0.005 Phosphatidylglycerophosphate ditetradecanoyl + 0.005 Phosphatidylglycerophosphate dihexadecanoyl + 0.005 Diglucosyl-1,2 dipalmitoylglycerol + 0.005 Monoglucosyl-1,2 dipalmitoylglycerol + 0.005 Phosphatidylglycerol dioctadecanoyl + 0.005 Diglucosyl-1,2 dimyristoylglycerol + 0.005 Monoglucosyl-1,2 dimyristoylglycerol -> Lipid  (cytosol)

23. Biomass Reaction
   0.4 Protein biosynthesis + 0.15 RNA transcription + 0.05 DNA replication + 0.05 Lipid + 0.2 Cofactor Pool + 20 H2O + 20 ATP -> Biomass + 20 ADP + 20 Phosphate  (cytosol)

24. RNA transcription
   0.5 CTP + 0.5 UTP + 2 ATP + 0.5 GTP + H2O -> RNA transcription + 2 ADP + 2 Phosphate + PPi  (cytosol)

25. diacylglycerol kinase (n-C14:0), EC 2.7.1.107
   ATP + 1,2-Diacyl-sn-glycerol ditetradecanoyl <-> 1,2-ditetradecanoyl-sn-glycerol 3-phosphate + ADP  (cytosol)

26. CDP-diacylglycerol synthetase (n-C14:0), EC 2.7.7.41
   CTP + 1,2-ditetradecanoyl-sn-glycerol 3-phosphate <-> CDP-1,2-ditetradecanoylglycerol + PPi + H+  (cytosol)

27. Phosphatidylglycerol synthase (n-C14:0), EC 2.7.8.5
   Glycerol-3-phosphate + CDP-1,2-ditetradecanoylglycerol <-> CMP + Phosphatidylglycerophosphate ditetradecanoyl  (cytosol)

28. Phospholipase A2 (phosphatidate, n-C14:0) (periplasm), EC 3.1.1.4
   H2O + 1,2-ditetradecanoyl-sn-glycerol 3-phosphate <-> 1-tetradecanoyl-sn-glycerol 3-phosphate + 2 H+ + Myristic acid  (cytosol)

29. episterol ester hydrolase, yeast-specific
   0.01 episterol ester, yeast-specific + H2O <-> 0.01 Episterol + H+ + 0.02 Palmitate + 0.03 ocdca + 0.015 Myristic acid + 0.655 hexadecenoate + 0.01 hexacosanoate + 0.27 octadecenoate  (cytosol)

30. (16:1) Desaturase, EC 1.14.99.-
   Palmitate + NADH + O2 + H+ <-> hexadecenoate + 2 H2O + NAD  (cytosol)

31. fatty acid synthase (n-C16:1)
   3 NADPH + O2 + 4 H+ + Malonyl-CoA + Myristic acid <-> 3 H2O + 3 NADP + CoA + CO2 + hexadecenoate  (cytosol)

32. Lysophospholipase L2 (2-acylglycerophosphotidate, n-C18:0), EC 3.1.1.5
   2-octadecanoyl-sn-glycerol 3-phosphate + H2O <-> ocdca + 2 H+ + Glycerol-3-phosphate  (cytosol)

33. acyl-ACP:sn-glycerol-3-phosphate 1-O-acyltransferase, EC 2.3.1.15
   Glycerol-3-phosphate + Acyl-[acyl-carrier protein] <-> 1-Acyl-sn-glycerol 3-phosphate + ACP  (cytosol)
   Genes: mgz:GCW_02795 or mgz:GCW_02175

34. acyl-ACP:1-acyl-sn-glycerol-3-phosphate 2-O-acyltransferase, EC 2.3.1.51
   Acyl-[acyl-carrier protein] + 1-Acyl-sn-glycerol 3-phosphate <-> ACP + 1,2-diacyl-sn-glycerol 3-phosphate  (cytosol)
   Genes: mga:MGA_0039

35. glycoprotein-phosphatidylinositol phosphatidohydrolase, EC 3.1.4.50
   H2O <-> 1,2-diacyl-sn-glycerol 3-phosphate  (cytosol)

36. rxn45209_c
   ATP + ocdca + ACP <-> PPi + AMP  (cytosol)

37. rxn43204_c
   ATP + L-Threonine + ACP <-> PPi + AMP  (cytosol)

38. rxn47701_c
   ATP + L-Glutamate + ACP <-> PPi + AMP  (cytosol)

39. Lysophospholipase L1 (2-acylglycerophosphotidate, n-C14:0) (periplasm), EC 3.1.1.5
   H2O + 1-tetradecanoyl-sn-glycerol 3-phosphate <-> H+ + Glycerol-3-phosphate + Myristic acid  (cytosol)

40. Phosphatidylglycerol synthase (n-C16:0), EC 2.7.8.5
   Glycerol-3-phosphate + CDP-1,2-dihexadecanoylglycerol <-> CMP + Phosphatidylglycerophosphate dihexadecanoyl  (cytosol)

41. Phospholipase A1 (phosphatidate, n-C18:0) (periplasm), EC 3.1.1.32
   1,2-dioctadecanoyl-sn-glycerol 3-phosphate + H2O <-> H+ + ocdca + 2-octadecanoyl-sn-glycerol 3-phosphate  (cytosol)

42. rxn11308
   ATP + 9 NAD + 9 CoA + 9 FAD + ocdca -> 9 NADH + PPi + AMP + 9 Acetyl-CoA + 9 H+ + 9 FADH2  (cytosol)

43. fatty acid oxidation (double bonds on even num. carbon), peroxisomal
   Tetradecenoyl-CoA + 6 H2O + 6 NAD + NADPH + 6 O2 + 6 CoA <-> 6 H2O2 + 6 NADH + NADP + 7 Acetyl-CoA + 6 H+  (cytosol)

44. b-ketoacyl synthetase (n-C18:1)
   8 Malonyl-CoA + 15 NADPH + Acetyl-CoA + 22 H+ <-> octadecenoate + 7 H2O + 15 NADP + 9 CoA + 8 CO2  (cytosol)

45. b-ketoacyl synthetase (n-C14:0)
   12 NADPH + Acetyl-CoA + 17 H+ + 6 Malonyl-CoA -> Myristic acid + 5 H2O + 12 NADP + 7 CoA + 6 CO2  (cytosol)

46. Cofactor Pool
   0.005 BIOT + 0.005 PAN + 0.005 ABEE + 0.005 Mn2+ + 0.005 Mg + 0.005 Na+ + 0.005 Cl- + 0.005 Pyridoxol + 0.005 Folate + 0.005 Nicotinamide + 0.005 Riboflavin + 0.005 Thiamin + 0.005 Co2+ + 0.005 Ca2+ + 0.005 Fe2+ + 0.005 K+ + 0.005 Acetyl-CoA + 0.0005 CoA + 0.0005 FAD + 0.005 NAD + 0.005 NADH + 0.005 NADP + 0.005 NADPH + 0.005 ATP + 0.005 ADP + 0.5 Phosphate + 0.005 PPi + 0.005 GTP + 0.005 GDP -> Cofactor Pool  (cytosol)

47. Fatty acid oxidation (tetradecanoate)
   6 NADH + PPi + AMP + 7 Acetyl-CoA + 7 H+ + 6 FADH2 -> 6 H2O + ATP + 6 NAD + 7 CoA + 6 FAD + Myristic acid  (cytosol)

48. myristoyl-1-acylglycerol-3-phosphate O-acyltransferase, EC 2.3.1.51
   H+ + Myristoyl-CoA + 1-tetradecanoyl-sn-glycerol 3-phosphate <-> CoA + 1,2-ditetradecanoyl-sn-glycerol 3-phosphate  (cytosol)

49. DNA replication
   dATP + 0.5 dCTP + TTP + 0.5 dGTP + 4 ATP + H2O -> DNA replication + 4 ADP + 4 Phosphate + PPi  (cytosol)

50. X-Pro Dipeptidyl-Peptidase, EC 3.4.14.11
   General-Protein-Substrates + H2O <-> DIPEPTIDES + Peptides  (cytosol)

51. rxn47551_c, EC 3.4.13.17
   H2O + DIPEPTIDES <-> 2 alpha-Amino acid  (cytosol)

52. rxn00349
   L-Aspartate <-> alpha-Amino acid  (cytosol)

53. RXN0-3261, EC 3.4.11.-
   General-Protein-Substrates <-> L-Arginine + Peptides  (cytosol)

54. Protein synthesis (B. subtilis)
   0.4928 L-Glutamate + 0.7723 Glycine + 0.5051 L-Alanine + 0.6114 L-Lysine + 0.2801 L-Aspartate + 0.3653 L-Arginine + 0.4928 L-Glutamine + 0.4091 L-Serine + 0.2145 L-Methionine + 0.1028 L-Tryptophan + 0.3329 L-Phenylalanine + 0.2097 L-Tyrosine + 0.1073 L-Cysteine + 0.6555 L-Leucine + 0.1546 L-Histidine + 0.3041 L-Proline + 0.2801 L-Asparagine + 0.5807 L-Valine + 0.3526 L-Threonine + 0.5107 L-Isoleucine <-> Protein  (cytosol)

55. rxn05787
   Protein <-> L-Glutamyl-tRNA-Glu  (cytosol)

56. L Glutamate Trna Glu Ligase Amp Forming
   33 ATP + 26 L-Glutamate + 12 tRNA-Glu <-> 22 PPi + 43 AMP + 39 H+ + 6 L-Glutamyl-tRNA-Glu  (cytosol)

57. Glutamyl-tRNA synthetase, mitochondrial
   ATP + L-Glutamate <-> PPi + AMP + L-Glutamyl-tRNA-Glu  (cytosol)

58. Protein biosynthesis
   0.5 L-Alanine + 0.25 L-Arginine + 0.5 L-Asparagine + 0.5 L-Aspartate + 0.05 L-Cysteine + 0.25 L-Glutamine + 0.5 L-Glutamate + 0.5 Glycine + 0.05 L-Histidine + 0.5 L-Isoleucine + 0.5 L-Leucine + 0.5 L-Lysine + 0.25 L-Methionine + 0.5 L-Phenylalanine + 0.25 L-Proline + 0.5 L-Serine + 0.5 L-Threonine + 0.05 L-Tryptophan + 0.25 L-Tyrosine + 0.5 L-Valine + H2O + 20 ATP -> Protein biosynthesis + 20 ADP + 20 Phosphate  (cytosol)

59. rxn40643_c, EC 1.14.14.47
   4 O2 + 2 L-Arginine + 4 H+ + 3 Reduced-flavodoxins <-> 4 H2O + 2 Citrulline + 2 NO + 3 Oxidized-flavodoxins  (cytosol)

60. acyl-CoA:malonyl-CoA C-acyltransferase (decarboxylating, oxoacyl-, EC 2.3.1.161
   Dihydromonacolin L -> 11 NADPH + S-Adenosyl-L-methionine + Acetyl-CoA + 10 H+ + 8 Malonyl-CoA  (cytosol)

61. S-adenosyl-L-methionine:rRNA (guanine-N2-)-methyltransferase, EC 2.1.1.171, 2.1.1.172, 2.1.1.173
   rRNA + S-Adenosyl-L-methionine <-> rRNA containing N2-methylguanine + S-Adenosyl-homocysteine  (cytosol)
   Genes: sns:VC03_02365 or tle:Tlet_1414

62. S-Adenosyl-L-methionine:tRNA (guanine-N1-)-methyltransferase
   tRNA guanine + S-Adenosyl-L-methionine <-> tRNA containing N1-methylguanine + S-Adenosyl-homocysteine + H+  (cytosol)
   Genes: mgf:MGF_4914

63. Glycine/Sarcosine/Dimethylglycine N-Methyltransferase, EC 2.1.1.162
   3 S-Adenosyl-L-methionine + Glycine <-> 3 S-Adenosyl-homocysteine + 3 H+ + BET  (cytosol)

64. biotin-synthase--ala-L-producing
   2 S-Adenosyl-L-methionine + L-Cysteine + Dethiobiotin -> L-Alanine + 2 L-Methionine + BIOT + 2 Deoxyadenosine  (cytosol)

65. aminopeptidase (ala-asp)
   L-ala-L-asp + H2O <-> L-Alanine + L-Aspartate  (cytosol)

66. aminopeptidase (met-ala)
   L-met-L-ala + H2O <-> L-Alanine + L-Methionine  (cytosol)

67. RXN-2946
   L-Aspartate + Indoleacetate <-> (2S)-2-[2-(1H-indol-3-yl)acetamido]butanedioate + H2O  (cytosol)

68. L-aspartate:NADP+ oxidoreductase (deaminating), EC 1.4.1.21
   H2O + NADP + L-Aspartate <-> NADPH + NH3 + Oxaloacetate + H+  (cytosol)

69. Malonyl Coa 4 Coumaroyl Coa Malonyltransferase Cyclizing Reducing
   27 4-Coumaroyl-CoA + 21 NADPH + 80 H+ + 31 Malonyl-CoA -> 21 Isoliquiritigenin + 21 H2O + 21 NADP + 58 CoA + 21 CO2  (cytosol)

70. malonyl-CoA:4-coumaroyl-CoA malonyltransferase (cyclizing, reducing), EC 2.3.1.170
   4 CoA + 3 CO2 + Isoliquiritigenin -> NADPH + H+ + 3 Malonyl-CoA + 4-Coumaroyl-CoA  (cytosol)

71. R02818
   L-Cysteine -> L-Serine  (cytosol)

72. L-serine:tRNASec ligase (AMP-forming), EC 6.1.1.11
   tRNA(Sec) + ATP + L-Serine <-> L-Seryl-tRNA(Sec) + 2 ADP + PPi + AMP  (cytosol)
   Genes: mgn:HFMG06NCA_5417

73. Sodium Pump, EC 3.6.3.9, 7.2.2.l
   H2O [extracellular] + 3 Na+ [extracellular] + ATP [cytosol] + 2 K+ [extracellular] <-> ADP [cytosol] + Phosphate [cytosol] + H+ [cytosol] + 2 K+ [cytosol] + 3 Na+ [cytosol]

74. rxn06477
   Cycloartenol <-> Zymosterol  (cytosol)

75. rxn03190, EC 1.1.1.170, 1.1.1.270, 1.14.13.72
   Zymosterol + 2 CO2 -> 6 NADPH + 6 O2 + 6 H+  (cytosol)

76. biotin synthase (ala-L producing)
   L-Cysteine + Dethiobiotin -> L-Alanine + 2 H+ + BIOT  (cytosol)

77. Myristicoyl-CoA desaturase (n-C14:0CoA -> n-C14:1CoA)
   Myristoyl-CoA + NADPH + O2 + 2 H+ <-> 2 H2O + NADP + Tetradecenoyl-CoA  (cytosol)

78. choline oxidase, EC 1.1.3.17
   Choline + H2O + 2 O2 -> BET + 2 H2O2 + H+  (cytosol)

79. TECA4S
   30 UDP-N-acetyl-D-galactosamine + H2O + 30 UDP-glucose <-> tcam + 30 UDP + 30 H+ + 30 UMP  (cytosol)

80. Minor Teichoic Acid Synthesis (N=30)
   30 H2O + 30 UDP-glucose + 30 UDP-N-acetyl-D-galactosamine <-> tcam + 30 UDP + 60 H+ + 30 UMP  (cytosol)

81. Imidazole Glycerol Phosphate Synthase, EC 2.4.2.-, 4.2.1.19
   Glutamine + phosphoribulosylformimino-AICAR-phosphate -> imidazole acetol-phosphate + H2O + L-Glutamate + H+ + AICAR  (cytosol)

82. Glutamate Synthase, EC 1.4.1.13
   NADPH + 2-Oxoglutarate + H+ + Glutamine <-> NADP + 2 L-Glutamate  (cytosol)

83. rxn40941_c, EC 6.3.2.18
   ATP + L-Glutamate + Histamine -> ADP + Phosphate + H+  (cytosol)

84. Imidazoleglycerol-phosphate dehydratase
   episterol ester, yeast-specific <-> H2O + imidazole acetol-phosphate  (cytosol)

85. protoporphyrinogen oxidase (anaerobic), EC 1.3.3.4
   3 Fumarate + ProtoporphyrinogenIX <-> Protoporphyrin + 3 Succinate  (cytosol)

86. rxn07060, EC 3.2.1.110
   H2O -> L-Serine  (cytosol)

87. rxn47591_c
   NAD <-> Nicotinamide + N1-(beta-D-ribosyl)adenosine 5'(P1),5''(P2)-cyclic diphosphate  (cytosol)

88. rxn47816_c
   N1-(beta-D-ribosyl)adenosine 5'(P1),5''(P2)-cyclic diphosphate + H2O <-> Phosphoribosyl-AMP + 3 H+  (cytosol)

89. Aminotransferase
   L-Tryptophan + 4-methylthio 2-oxobutyrate -> L-Methionine + p-hydroxyphenylpyruvate  (cytosol)

90. UDP-glucosyltransferase (monoglucosyl)
   UDP-glucose + 1,2-Diacyl-sn-glycerol <-> UDP + H+ + m12dg_BS  (cytosol)

91. UDP-glucosyltransferase (diglucosyl)
   m12dg_BS + UDP-glucose <-> d12dg_BS + UDP + H+  (cytosol)

92. UDP-glucosyltransferase (triglucosyl)
   UDP-glucose + d12dg_BS <-> t12dg_BS + UDP + H+  (cytosol)

93. UGT2_BS
   3 UDP-glucose + 0.01 1,2-Diacyl-sn-glycerol <-> 0.01 t12dg_BS + 3 UDP + 3 H+  (cytosol)

94. para-aminobenzoate synthetase component II
   L-Glutamine + Chorismate -> Pyruvate + L-Glutamate + H+ + ABEE  (cytosol)

95. Succinate--CoA Ligase (GDP Forming), EC 6.2.1.4
   GDP + Succinyl-CoA -> CoA + Succinate + GTP  (cytosol)

96. CDP diacylglycerol inositon 3-phosphatidyltransferase
   CDP-1,2-dihexadecanoylglycerol + L-Inositol <-> CMP + H+ + 1-Phosphatidyl-myo-inositol  (cytosol)

97. phospholipase C
   1-Phosphatidyl-myo-inositol + H2O <-> 1,2-Diacyl-sn-glycerol dihexadecanoyl + H+ + Inositol 1-phosphate  (cytosol)

98. palmitoyl-UDP-glucosyltransferase (monoglucosyl)
   UDP-glucose + 1,2-Diacyl-sn-glycerol dihexadecanoyl <-> UDP + Monoglucosyl-1,2 dipalmitoylglycerol  (cytosol)

99. palmitoyl-UDP-glucosyltransferase (diglucosyl)
   UDP-glucose + Monoglucosyl-1,2 dipalmitoylglycerol <-> UDP + Diglucosyl-1,2 dipalmitoylglycerol  (cytosol)

100. rxn12071
   Cadaverine <-> Lupanine  (cytosol)

101. Histidinol Dehydrogenase, EC 1.1.1.23
   H2O + 2 NAD + L-Histidinol <-> Histidine + 2 NADH + 3 H+  (cytosol)

102. cardiolipin synthase (periplasmic, n-C18:0)
   2 Phosphatidylglycerol dioctadecanoyl <-> cardiolipin tetraoctadecanoyl + Glycerol  (cytosol)

103. cardiolipin hydrolase (periplasm, n-C18:0)
   cardiolipin tetraoctadecanoyl + H2O <-> 1,2-dioctadecanoyl-sn-glycerol 3-phosphate + Phosphatidylglycerol dioctadecanoyl  (cytosol)